Tryptophan metabolism - Sphingomonas sp. NBWT7
KEGG pathway spnw00380
Organism: Sphingomonas sp. NBWT7
Derived from the reference map by orthology, which does not show that the pathway is active here.
Only part of this genome's gene assignments is listed here.
Class: Metabolism > Amino acid metabolism

## Reactions
* 2-Oxoadipate => Glutaryl-CoA. 2-Oxoadipate + CoA + NAD+ <=> Glutaryl-CoA + CO2 + NADH + H+ (R01933, EC 1.2.1.-). Catalysed by dihydrolipoyl dehydrogenase: lpdA (F1C10_05940), lpdA (F1C10_10130).
